Murein Recycling in Campylobacter showae CSUNSWCD
Subsystem of EMBL GEMs Campylobacter showae CSUNSWCD, a genome-scale metabolic model of Campylobacter showae CSUNSWCD. It holds 6 reactions and 3 genes.
The model file names no subsystems; reactions are grouped by the subsystem or pathway that their identifiers have in BiGG, VMH, KEGG or MetaCyc, so a group may be only a fragment of its pathway.

- L-alanine-L-glutamate + H2O -> L-Alanine + L-Glutamate in the cytosol. L-alanyl-gamma-L-glutamate peptidase (EC 3.4.13.18), encoded by WP_009496743.1.
- H2O + Three disacharide linked murein units (tetrapeptide crosslinked tetrapeptide (A2pm->D-ala) & tetrapeptide corsslinked tetrapeptide (A2pm->D-ala)) (middle of chain) -> Three disacharide linked murein units (tetrapeptide crosslinked tetrapeptide (A2pm->D-ala), one uncrosslinked tetrapaptide) (middle of chain) in the periplasm. Murein D,D-endopeptidase (murein4px4px4p) (periplasm), no gene assigned.
- Three disacharide linked murein units (tetrapeptide crosslinked tetrapeptide (A2pm->D-ala), one uncrosslinked tetrapaptide) (middle of chain) -> N-Acetyl-D-glucosamine(anhydrous)N-Acetylmuramyl-tetrapeptide + Two disacharide linked murein units, tetrapeptide corsslinked tetrapeptide (A2pm->D-ala) (middle of chain) in the periplasm. Murein lytic transglycosylase (murein4px4p4p) (periplasm), encoded by WP_009493706.1 or WP_009493734.1.
- N-Acetyl-D-glucosamine(anhydrous)N-Acetylmuramyl-tetrapeptide + H2O -> L-alanine-D-glutamate-meso-2,6-diaminoheptanedioate-D-alanine + N-Acetyl-D-glucosamine(anhydrous)N-Acetylmuramic acid in the periplasm. N-Acetyl-D-glucosamine(anhydrous)N-Acetylmuramyl-tetrapeptide amidase (periplasm), no gene assigned.
- H2O + Two disacharide linked murein units, tetrapeptide corsslinked tetrapeptide (A2pm->D-ala) (middle of chain) -> Two linked disacharide tetrapeptide murein units (uncrosslinked, middle of chain) in the periplasm. Murein D,D-endopeptidase (murein4px4p) (periplasm), no gene assigned.
- Two linked disacharide tetrapeptide murein units (uncrosslinked, middle of chain) -> 2 N-Acetyl-D-glucosamine(anhydrous)N-Acetylmuramyl-tetrapeptide in the periplasm. Murein lytic transglycosylase (murein4p4p) (periplasm), encoded by WP_009493706.1 or WP_009493734.1.

Genes: WP_009496743.1, WP_009493706.1, WP_009493734.1